2014_09_16_model (marichards/methanococcus): Cysteine and methionine metabolism
Organism: an organism or community that the file does not name
17 reactions and 14 genes.
The model file names no subsystems; reactions are grouped by the subsystem or pathway that their identifiers have in BiGG, VMH, KEGG or MetaCyc, so a group may be only a fragment of its pathway.

- O-Acetyl-L-homoserine + H2S => H + Homocysteine + Acetate in the cytosol. O-Acetyl-L-homoserine acetate-lyase (adding methanethiol) (EC 2.5.1.49, 4.2.99.10), encoded by mmp0012.
- Homocysteine + 5-Methyltetrahydropteroyltri-L-glutamate <=> L-Methionine + Tetrahydropteroyltri-L-glutamate in the cytosol. 5-Methyltetrahydropteroyltri-L-glutamate:L-homocysteine (EC 2.1.1.14), encoded by mmp0401.
- L-Methionine + H2O + ATP => Phosphate + PPi + S-Adenosyl-L-methionine in the cytosol. ATP:L-methione S-adenosyltransferase (EC 2.5.1.6), encoded by mmp1640.
- H + S-Adenosyl-L-methionine => CO2 + S-Adenosylmethioninamine in the cytosol. S-Adenosyl-L-methionine carboxy-lyase (EC 4.1.1.50), encoded by mmp1583.
- Putrescine + S-Adenosylmethioninamine => H + 5-Methylthioadenosine + Spermidine in the cytosol. S-Adenosylmethioninamine:putrescine 3-aminopropyltransferase (EC 2.5.1.16), encoded by mmp1584.
- H + Phosphate + 5-Methylthioadenosine <=> Adenine + methylthioribose-1-phosphate in the cytosol. 5'-Methylthioadenosine:orthophosphate (EC 2.4.2.28), encoded by mmp0185.
- methylthioribose-1-phosphate <=> methylthioribulose-1-phosphate in the cytosol. 5-Methylthio-5-deoxy-D-ribose-1-phosphate ketol-isomerase (EC 5.3.1.23), encoded by mmp1618.
- methylthioribulose-1-phosphate => H2O + 2_3-diketo5-methylthio-1-phosphopentane in the cytosol. S-Methyl-5-thio-D-ribulose-1-phosphate hydro-lyase (EC 4.2.1.109), encoded by mmp1187.
- H + 5-Methylthioadenosine + Spermine => Spermidine + S-Adenosylmethioninamine in the cytosol. S-Adenosylmethioninamine:putrescine 3-aminopropyltransferase (EC 2.5.1.16, 2.5.1.22), no gene assigned.
- Oxidized thioredoxin + L-Methionine + H2O <=> Reduced thioredoxin + L-Methionine_S-oxide in the cytosol. L-methionine:oxidized-thioredoxin S-oxidoreductase (EC 1.8.4.13, 1.8.4.14), encoded by mmp0848.
- O-Acetyl-L-homoserine + H2S2O3 + Reduced thioredoxin => Oxidized thioredoxin + Homocysteine + Sulfite + Acetate in the cytosol. O-Acetyl-L-homoserine acetate-lyase (adding methanethiol), encoded by mmp0012.
- H2O + S-Adenosyl-homocysteine <=> Homocysteine + Adenosine in the cytosol. S-Adenosyl-L-homocysteine hydrolase (EC 3.3.1.1), encoded by mmp0920.
- Homocysteine + 5-Methyltetrahydrofolate => L-Methionine + Tetrahydrofolate in the cytosol. 5-Methyltetrahydrofolate:L-homocysteine S-methyltransferase (EC 2.1.1.13), encoded by mmp1151 and mmp0829.
- L-Homoserine + Succinyl-CoA => CoA + O-Succinyl-L-homoserine in the cytosol. Succinyl-CoA:L-homoserine O-succinyltransferase (EC 2.3.1.46), no gene assigned.
- H2S + O-Succinyl-L-homoserine => H + Homocysteine + Succinate in the cytosol. O-Succinyl-L-homoserine succinate-lyase (adding cysteine) (EC 2.5.1.-, 2.5.1.48), encoded by mmp0012.
- L-Glutamate + 4-methylthio_2-oxobutyrate => L-Methionine + 2-Oxoglutarate in the cytosol. 2-keto-4-methylthiobutyrate transamination (EC 2.6.1.5, 2.6.1.57), encoded by mmp1527.
- NAD + (2R)-3-sulfolactate <=> H + NADH + 3-sulfopyruvate in the cytosol. (R)-2-hydroxyacid:NAD+ oxidoreductase (EC 1.1.1.272, 1.1.1.337), encoded by mmp1133.

Genes: mmp0012, mmp0401, mmp1584, mmp0185, mmp1618, mmp1640, mmp1583, mmp0920, mmp0848, mmp1151, mmp0829, mmp1527, mmp1187, mmp1133